Cardiolipin Biosynthesis CL(14:1(9Z)/16:1(9Z)/18:1(9Z)/22:0) (SMP0010387, PW011245)

Organism: Saccharomyces cerevisiae
Category: Metabolite Pathway / Metabolic

Steps
1. Hydrogen Ion + Glycerone phosphate + NADPH => NADP + Glycerol 3-phosphate
2. (2E)-Hexadecenoyl-CoA + Glycerol 3-phosphate => Coenzyme A + 1-palmitoylglycerol 3-phosphate; catalyst: Glycerol-3-phosphate O-acyltransferase (GPT2, SCT1)
3. Palmityl-CoA + 1-palmitoylglycerol 3-phosphate => Coenzyme A + PA(14:1(9Z)/16:1(9Z)); catalyst: oleoyl-CoA: lysophosphatidate acyltransferase (LOA1, ALE1, TGL4, SLC1, TGL5)
4. Transport: PA(14:1(9Z)/16:1(9Z)) [Mitochondrial Outer Membrane] => PA(14:1(9Z)/16:1(9Z)) [Inner Membrane]; transporter: Ups1/Mdm35p heterodimer (UPS1, MDM35)
5. Transport: PA(14:1(9Z)/16:1(9Z)) [Endoplasmic Reticulum] => PA(14:1(9Z)/16:1(9Z)) [Mitochondrial Outer Membrane]; transporter: ERMES COMPLEX (MMM1, MDM12, MDM10, MDM34)
6. PA(14:1(9Z)/16:1(9Z)) + Cytidine triphosphate + Hydrogen Ion => CDP-DG(14:1(9Z)/16:1(9Z)) + Pyrophosphate; catalyst: Phosphatidate cytidylyltransferase (CDS1, TAM41); EC 2.7.7.41
7. CDP-DG(14:1(9Z)/16:1(9Z)) + Glycerol 3-phosphate => PGP(14:1(9Z)/16:1(9Z)) + Cytidine monophosphate + Hydrogen Ion; catalyst: CDP-diacylglycerol--glycerol-3-phosphate 3-phosphatidyltransferase (PGS1); EC 2.7.8.5
8. PGP(14:1(9Z)/16:1(9Z)) + Water => PG(14:1(9Z)/16:1(9Z)) + Phosphate; catalyst: Phosphatidylglycerophosphatase GEP4, mitochondrial (GEP4); EC 3.1.3.27
9. PG(14:1(9Z)/16:1(9Z)) + CDP-DG(18:1(9Z)/22:0) => Cytidine monophosphate + CL(14:1(9Z)/16:1(9Z)/18:1(9Z)/22:0) + Hydrogen Ion; catalyst: Cardiolipin synthase (CMP-forming) (CRD1); EC 2.7.8.41
10. CL(14:1(9Z)/16:1(9Z)/18:1(9Z)/22:0) => CL(14:1(9Z)/16:1(9Z)/18:1(9Z)/22:0) (the change is not specified)
11. CL(14:1(9Z)/16:1(9Z)/18:1(9Z)/22:0) => 1-MLCL(0:0/16:0/16:0/16:0); catalyst: lipase Cldp1 (CENPK1137D_3078)
12. 1-MLCL(0:0/16:0/16:0/16:0) => 2-MLCL(16:0/16:0/16:0/0:0)
13. 2-MLCL(16:0/16:0/16:0/0:0) => 2-MLCL(16:0/16:0/16:0/0:0) (the change is not specified)
14. 2-MLCL(16:0/16:0/16:0/0:0) => CL(14:1(9Z)/16:1(9Z)/18:1(9Z)/22:0); catalyst: transacylase Taz1p (CENPK1137D_1833)

Proteins
Glycerol-3-phosphate O-acyltransferase 2 (GPT2, P36148); Glycerol-3-phosphate O-acyltransferase 1 (SCT1, P32784); acyl-CoA:lyso-phospholipid acyltransferase (ALE1, Q08548); Probable 1-acyl-sn-glycerol-3-phosphate acyltransferase (SLC1, P33333); Lipase 4 (TGL4, P36165); Lysophosphatidic acid:oleoyl-CoA acyltransferase 1 (LOA1, Q06508); Lipase 5 (TGL5, Q12043); CDP-diacylglycerol--glycerol-3-phosphate 3-phosphatidyltransferase (PGS1, P25578); Phosphatidate cytidylyltransferase, mitochondrial (TAM41, P53230); Phosphatidylglycerophosphatase GEP4, mitochondrial (GEP4, P38812); Protein UPS1, mitochondrial (UPS1, Q05776); Mitochondrial distribution and morphology protein 34 (MDM34, P53083); Phosphatidate cytidylyltransferase (CDS1, P38221); Mitochondrial distribution and morphology protein 35 (MDM35, O60200); Maintenance of mitochondrial morphology protein 1 (MMM1, P41800); Mitochondrial distribution and morphology protein 10 (MDM10, P18409); Mitochondrial distribution and morphology protein 12 (MDM12, Q92328); Cardiolipin synthase (CMP-forming) (CRD1, Q07560); lipase Cldp1 (CENPK1137D_3078, N1P9W4); transacylase Taz1p (CENPK1137D_1833, N1NWI7)

Metabolites
(2E)-Hexadecenoyl-CoA; 1-MLCL(0:0/16:0/16:0/16:0); 1-palmitoylglycerol 3-phosphate; 2-MLCL(16:0/16:0/16:0/0:0); CDP-DG(14:1(9Z)/16:1(9Z)); CDP-DG(18:1(9Z)/22:0); CL(14:1(9Z)/16:1(9Z)/18:1(9Z)/22:0); Coenzyme A; Cytidine monophosphate; Cytidine triphosphate; Glycerol 3-phosphate; Glycerone phosphate; Hydrogen Ion; NADP; NADPH; PA(14:1(9Z)/16:1(9Z)); PG(14:1(9Z)/16:1(9Z)); PGP(14:1(9Z)/16:1(9Z)); Palmityl-CoA; Phosphate; Pyrophosphate; Water

Description
The biosynthesis of cardiolipin (CL) begins in the endoplasmic reticulum. Glycerone phosphate interacts with an NADPH resulting in the release of NADP and glycerol 3-phosphate. Glycerol 3-phosphate reacts with glycerol-3-phosphate O-acyltransferase resulting in the release of 1-acyl-sn-glycerol 3-phosphate (lysophosphatidic acid or LysoPA). The resulting compound reacts with an acyl-CoA via lysophosphatidate acyltransferase, resulting in the release of a phosphatidic acid (PA or 1,2-diacyl-sn-glycerol 3-phosphate). Phosphatidic acid is transported to the mitochondrial outer membrane. Once in, it gets transported into the mitochondrial inner membrane. The phosphatidic acid reacts with cytidine triphosphate through a phosphatidate cytidyltransferase resulting in the release of a CDP-diacylglycerol (CDP-DG). The resulting compound reacts with a glycerol 3-phosphate through a CDP-diacylglycerol-glycerol-3-phosphate 3-phosphatidyltransferase resulting in the release of cytidine monophosphate and phosphatidylglycerophosphate (PGP). PGP reacts with phosphatidylglycerophosphatase GEP4 resulting in the release of phosphatidylglycerol (PG). PG reacts with a CDP-DG through a cardiolipin synthase resulting in the release of CL and cytidine monophosphate. Cardiolipin remodelling begins with the removal of an acyl chain to form 1-monolysocardiolipin (1-MLCL) via the lipase Cld1p. This is followed by the enzyme Taz1p transferring an acyl chain from a phospholipid (e.g. phosphatidylcholine) to reform cardiolipin.

References
PMID 8196651, PMID 7961476, PMID 15210723, PMID 7476212, PMID 8789261, PMID 9169874, PMID 11544256, PMID 8196765, PMID 24374639, PMID 7608137, PMID 1332308, PMID 8972579, PMID 8203164